One subsystem of AGORA2 Salmonella enterica subsp enterica serovar Heidelberg str SL486, a genome-scale metabolic model of Salmonella enterica subsp enterica serovar Heidelberg str SL486, version 2.01: 10 reactions and 16 genes.

1. 4-amino-5-hydroxymethyl-2-methylpyrimidine synthetase
   5-amino-1-(5-phospho-D-ribosyl)imidazole + H2O → 4-Amino-5-hydroxymethyl-2-methylpyrimidine + glycolaldehyde + 0.5 O2 + phosphate  (cytosol)
   Genes: SEHB_RS21900

2. hydroxymethylpyrimidine kinase (ATP), EC 2.7.1.49
   4-Amino-5-hydroxymethyl-2-methylpyrimidine + ATP → 4-Amino-2-methyl-5-phosphomethylpyrimidine + ADP + H+  (cytosol)
   Genes: SEHB_RS09580

3. phosphomethylpyrimidine kinase, EC 2.7.4.7
   4-Amino-2-methyl-5-phosphomethylpyrimidine + ATP → 2-Methyl-4-amino-5-hydroxymethylpyrimidine diphosphate + ADP  (cytosol)
   Genes: SEHB_RS09580

4. thiamine-phosphate diphosphorylase, EC 2.5.1.3
   2-Methyl-4-amino-5-hydroxymethylpyrimidine diphosphate + 4-Methyl-5-(2-phosphoethyl)-thiazole + H+ → Diphosphate + Thiamin monophosphate  (cytosol)
   Genes: SEHB_RS21895

5. thiamine-phosphate kinase, EC 2.7.4.16
   ATP + Thiamin monophosphate → ADP + Thiamine diphosphate  (cytosol)
   Genes: SEHB_RS01135 or WP_000742083.1

6. 4-amino-2-methyl-5-phosphomethylpyrimidine synthetase
   5-amino-1-(5-phospho-D-ribosyl)imidazole + H2O + NAD+ → 4-Amino-2-methyl-5-phosphomethylpyrimidine + 2 Formate + 3 H+ + NADH  (cytosol)

7. thiazole phosphate synthesis
   ATP + L-cysteine + 1-deoxy-D-xylulose 5-phosphate + L-tyrosine → 4-Hydroxy-benzyl alcohol + 4-Methyl-5-(2-phosphoethyl)-thiazole + L-alanine + AMP + CO2 + H2O + H+ + Diphosphate  (cytosol)
   Genes: SEHB_RS21880 and (WP_001166847.1 or SEHB_RS21885) and SEHB_RS21890 and unknown genes and WP_000143859.1

8. thiamine kinase, EC 2.7.1.89
   ATP + Thiamin → ADP + H+ + Thiamin monophosphate  (cytosol)
   Genes: WP_001257333.1 or SEHB_RS18295

9. thiaminase, EC 3.5.99.2
   H2O + Thiamin → 4-Amino-5-hydroxymethyl-2-methylpyrimidine + 4-Methyl-5-(2-hydroxyethyl)-thiazole + H+  (cytosol)
   Genes: WP_001237059.1 or SEHB_RS02450

10. hydroxyethylthiazole kinase, EC 2.7.1.50
   4-Methyl-5-(2-hydroxyethyl)-thiazole + ATP → 4-Methyl-5-(2-phosphoethyl)-thiazole + ADP + H+  (cytosol)
   Genes: WP_001182161.1 or SEHB_RS09585

Genes: SEHB_RS21900, WP_001182161.1, SEHB_RS09585, SEHB_RS09580, SEHB_RS21880, WP_001166847.1, SEHB_RS21885, SEHB_RS21890, WP_000143859.1, WP_001257333.1, SEHB_RS18295, WP_001237059.1, SEHB_RS02450, SEHB_RS01135, WP_000742083.1, SEHB_RS21895

Subsystem: Thiamine metabolism